One subsystem of Mycobacterium tuberculosis H37Rv (matthiaskoenig/cy3sbml), a genome-scale metabolic model of Mycobacterium tuberculosis H37Rv: 4 reactions.
The model file names no subsystems; reactions are grouped by the subsystem or pathway that their identifiers have in BiGG, VMH, KEGG or MetaCyc, so a group may be only a fragment of its pathway.

1. UMP kinase, EC 2.7.4.14, 2.7.4.22, 2.7.4.4
   UMP + ATP → UDP + ADP  (cytosol)

2. UMP kinase, EC 2.7.4.14, 2.7.4.22, 2.7.4.4
   UMP + ATP ⇌ UDP + ADP  (cytosol)

3. R CTP - synthase-NH3, EC 6.3.4.2
   UTP + ATP + Ammonium → Phosphate + CTP + 2 H+ + ADP  (cytosol)

4. Adenylate kinase (Inorganic triphosphate), EC 2.7.4.3
   AMP + Inorganic triphosphate ⇌ Diphosphate + ADP  (cytosol)

Subsystem: Nucleotide Metabolism